462367.0 (lanl/friendlyNets): Vitamin B6 metabolism
Organism: Flavisolibacter ginsengisoli
6 reactions and 6 genes.
The model file names no subsystems; reactions are grouped by the subsystem or pathway that their identifiers have in BiGG, VMH, KEGG or MetaCyc, so a group may be only a fragment of its pathway.

- 1-deoxy-D-xylulose5-phosphate + 3-Amino-2-oxopropyl phosphate -> Phosphate + Pyridoxine phosphate + 2 H2O + H+ in the cytosol. pyridoxine 5'-phosphate synthase (EC 2.6.99.2), encoded by SHE39712.1.
- O2 + Pyridoxine phosphate -> Pyridoxal phosphate + H2O2 in the cytosol. Pyridoxine 5-phosphate:oxygen oxidoreductase (deaminating) (EC 1.4.3.5), encoded by SHF95729.1 or SHF21391.1.
- Pyridoxamine phosphate + H2O + O2 -> Pyridoxal phosphate + NH3 + H2O2 in the cytosol. Pyridoxamine-5'-phosphate:oxygen oxidoreductase (deaminating) (EC 1.4.3.5), encoded by SHF95729.1 or SHF21391.1.
- 4-(Phosphonooxy)-threonine + NAD <-> 2-Amino-3-oxo-4-phosphonooxybutyrate + NADH + H+ in the cytosol. NAD-dependent threonine 4-phosphate dehydrogenase (EC 1.1.1.262), encoded by SHF65814.1.
- H2O + 4-(Phosphonooxy)-threonine -> 4-Hydroxy-L-threonine + Phosphate in the cytosol. O-Phospho-4-hydroxy-L-threonine phospho-lyase (adding water) (EC 4.2.3.1), encoded by SHG00907.1.
- 2-Oxoglutarate + 4-(Phosphonooxy)-threonine <-> 2-Oxo-3-hydroxy-4-phosphobutanoate + L-Glutamate in the cytosol. O-Phospho-4-hydroxy-L-threonine:2-oxoglutarate aminotransferase (EC 2.6.1.52), encoded by SHE69300.1.